Starch and sucrose metabolism in Escherichia coli DEC15A
Subsystem of AGORA2 Escherichia coli DEC15A, a genome-scale metabolic model of Escherichia coli DEC15A, version 2.01. It holds 27 reactions and 36 genes.

- cellobiose + H2O => 2 D-glucose in the cytosol. 1,4-beta-D-Glucan glucohydrolase (EC 3.2.1.21), encoded by WP_000871517.1.
- H2O + alpha-Methyl-D-glucoside <=> D-glucose + methanol in the cytosol. beta-glucosidase (methyl-alpha-D-glucoside) (EC 3.2.1.21), encoded by WP_000871517.1.
- H2O + beta-Methylglucoside <=> D-glucose + methanol in the cytosol. beta-glucosidase (EC 3.2.1.21), encoded by WP_000871517.1.
- Maltose + phosphate <=> beta D-Glucose 1-phosphate + D-glucose in the cytosol. Maltose phosphorylase (EC 2.4.1.8), encoded by BC78_RS16205 and BC78_RS16205.
- phosphate + Trehalose <=> beta D-Glucose 1-phosphate + D-glucose in the cytosol. alpha,alpha-Trehalose:orthophosphate beta-D-glucosyltransferase (EC 2.4.1.64), encoded by BC78_RS16205 and BC78_RS16205.
- 2 Sucrose <=> 1F-beta-D-Fructosylsucrose + D-glucose in the cytosol. Sucrose:sucrose 1F-beta-D-fructosyltransferase, encoded by WP_001440576.1 or BC78_RS19160.
- ATP + cellobiose => 6-Phospho-beta-D-glucosyl-(1,4)-D-glucose + ADP + H+ in the cytosol. beta-glucoside kinase, cellobiose kinase, encoded by WP_001116551.1 or BC78_RS18040.
- ADP alpha-D-glucoside(2-) => ADP + Glycogen + H+ in the cytosol. glycogen synthase (ADPGlc) (EC 2.4.1.21), encoded by BC78_RS05245.
- Glycogen + phosphate => D-Glucose 1-phosphate in the cytosol. glycogen phosphorylase, encoded by (BC78_RS05315 or WP_000081909.1) or (BC78_RS05250 or WP_000993449.1).
- 3-Phospho-D-glyceroyl phosphate + D-Glucose 1-phosphate => 3-Phospho-D-glycerate + Alpha-D-Glucose 1,6-bisphosphate in the cytosol. 3 phospho D glyceroyl phosphate alpha D glucose 1 phosphate 6 phosphotransferase, encoded by BC78_RS04670.
- 2 D-Glucose 1-phosphate + H+ => Alpha-D-Glucose 1,6-bisphosphate + D-glucose in the cytosol. D Glucose 1 phosphate D glucose 1 phosphate 6 phosphotransferase irreversible, encoded by WP_001296796.1.
- maltopentaose + phosphate <=> D-Glucose 1-phosphate + Maltotetraose in the cytosol. Maltodextrin phosphorylase (maltopentaose) (EC 2.4.1.1), encoded by BC78_RS05315 or WP_000081909.1.
- Maltohexaose + phosphate <=> D-Glucose 1-phosphate + maltopentaose in the cytosol. Maltodextrin phosphorylase (maltohexaose) (EC 2.4.1.1), encoded by BC78_RS05315 or WP_000081909.1.
- maltoheptaose + phosphate <=> D-Glucose 1-phosphate + Maltohexaose in the cytosol. Maltodextrin phosphorylase (maltoheptaose) (EC 2.4.1.1), encoded by BC78_RS05315 or WP_000081909.1.
- Maltose + Maltohexaose => D-glucose + maltoheptaose in the cytosol. Amylomaltase (maltohexaose) (EC 2.4.1.25), encoded by BC78_RS05320.
- Maltose + maltopentaose => D-glucose + Maltohexaose in the cytosol. Amylomaltase (maltopentaose) (EC 2.4.1.25), encoded by BC78_RS05320.
- Maltose + Maltotetraose => D-glucose + maltopentaose in the cytosol. Amylomaltase (maltotetraose) (EC 2.4.1.25), encoded by BC78_RS05320.
- H2O + Maltose 6-phosphate => D-Glucose 6-phosphate + D-glucose in the cytosol. maltose-6-phosphate hydrolase (EC 3.2.1.122), no gene assigned.
- D-Glucose 6-phosphate + UDPglucose => H+ + alpha,alpha-Trehalose 6-phosphate + UDP in the cytosol. alpha,alpha-trehalose-phosphate synthase (UDP-forming) (EC 2.4.1.15), encoded by BC78_RS12970.
- H2O + alpha,alpha-Trehalose 6-phosphate => D-Glucose 6-phosphate + D-glucose in the cytosol. trehalose-6-phosphate hydrolase (EC 3.2.1.93), encoded by BC78_RS00680.
- H2O + alpha,alpha-Trehalose 6-phosphate => phosphate + Trehalose in the cytosol. trehalose-phosphatase (EC 3.1.3.12), encoded by BC78_RS12965 or WP_001295645.1.
- Trehalose <=> Maltose in the cytosol. maltose trehalose isomerase (EC 5.4.99.16), encoded by BC78_RS07790 or WP_000073242.1.
- Maltose + maltotriose => D-glucose + Maltotetraose in the cytosol. Amylomaltase (maltotriose) (EC 2.4.1.25), encoded by BC78_RS05320.
- H2O + Maltose => 2 D-glucose in the cytosol. Alpha-Glucosidase (EC 3.2.1.20), encoded by (WP_000695479.1 or WP_000380839.1) or BC78_RS21870 or (WP_000281531.1 or BC78_RS13390 or WP_000648992.1 or BC78_RS20410).
- Acetyl-CoA + Maltose <=> Acetyl-maltose + CoA in the cytosol. maltose O-acetyltransferase (EC 2.3.1.79), encoded by BC78_RS21580 or WP_000102564.1.
- H2O + Trehalose => 2 D-glucose in the cytosol. Alpha, Alpha-Trehalase (EC 3.2.1.28), encoded by (WP_000841714.1 or BC78_RS16855 or WP_000934211.1) or BC78_RS04800 or (BC78_RS14590 or WP_000945878.1).
- H2O + UDPglucose => D-Glucose 1-phosphate + 2 H+ + UMP in the cytosol. UDPglucose Pyrophosphohydrolase (EC 3.6.1.45, 3.6.1.8, 3.6.1.9), encoded by BC78_RS21475.

Genes: BC78_RS05320, WP_000871517.1, WP_001116551.1, BC78_RS18040, BC78_RS04670, WP_001296796.1, BC78_RS05315, WP_000081909.1, BC78_RS05250, WP_000993449.1, BC78_RS05245, WP_000695479.1, WP_000380839.1, BC78_RS21870, WP_000281531.1, BC78_RS13390, WP_000648992.1, BC78_RS20410, BC78_RS21580, WP_000102564.1, BC78_RS16205, BC78_RS07790, WP_000073242.1, WP_001440576.1, BC78_RS19160, BC78_RS00680, BC78_RS12965, WP_001295645.1, BC78_RS12970, WP_000841714.1, BC78_RS16855, WP_000934211.1, BC78_RS04800, BC78_RS14590, WP_000945878.1, BC78_RS21475